One subsystem of 469618.10 (emmamglass/ProbioticsAndWomensHealth), a genome-scale metabolic model of Fusobacterium varium ATCC 27725: 8 reactions and 10 genes.
The model file names no subsystems; reactions are grouped by the subsystem or pathway that their identifiers have in BiGG, VMH, KEGG or MetaCyc, so a group may be only a fragment of its pathway.
Identifiers like sia:M1425_2327 are KEGG genes, often of other species, which seem to stand in for this genome's matching genes.

reaction | equation | compartment | EC | gene rule | PMID
Ribulose Phosphate 3 Epimerase | L-ribulose-5-phosphate ⇌ L-Xylulose 5-phosphate | cytosol | 5.-.-.-, 5.1.3.1, 5.1.3.22 | sia:M1425_2327 or anr:Ana3638_06840 | -
GALU | UTP + Glucose-1-phosphate ⇌ UDP-glucose + PPi | cytosol | 2.7.7.9 | fva:FV113G1_24450 | -
D-Altronate:NAD+ 3-oxidoreductase | D-Altronate + NAD ⇌ D-Tagaturonate + NADH + H+ | cytosol | 1.1.1.58 | sbu:SpiBuddy_3010 | -
Atp:L-Xylulose 1-Phosphotransferase | L-Lyxulose + ATP ⇌ L-Xylulose 1-phosphate + ADP + H+ | cytosol | 2.7.1.5 | lua:D4A81_01685 | -
D-Altronate Hydro-Lyase (2-Dehydro-3-Deoxy-D-Gluconate-Forming) | D-Altronate → 2-keto-3-deoxygluconate + H2O | cytosol | 4.2.1.7 | ful:C4N20_05185 or fva:FV113G1_02210 | -
2-Dehydro-3-deoxy-D-gluconate:NAD+ 5-oxidoreductase | NAD + 2-keto-3-deoxygluconate ⇌ 2,5-Diketo-3-deoxy-D-gluconate + NADH + H+ | cytosol | 1.1.1.125, 1.1.1.127 | fva:FV113G1_28540 | -
5-Dehydro-4-deoxy-D-glucuronate ketol-isomerase | 5-Dehydro-4-deoxy-D-glucuronate ⇌ 2,5-Diketo-3-deoxy-D-gluconate | cytosol | 5.3.1.17 | fva:FV113G1_28550 | -
2-Dehydro-3-Deoxy-D-Pentonate Glycolaldehyde-Lyase (Pyruvate-Forming) | 2-Dehydro-3-deoxy-D-xylonate ⇌ Pyruvate + Glycolaldehyde | cytosol | 4.1.2.28 | lrs:PX52LOC_00995 | -

Subsystem: Pentose and glucuronate interconversions